lane122s000519_bin.3.s (franciscozorrilla/soil_auxo): Nucleotide Salvage Pathway
Organism: an organism or community that the file does not name
92 reactions and 60 genes.
The model file names no subsystems; reactions are grouped by the subsystem or pathway that their identifiers have in BiGG, VMH, KEGG or MetaCyc, so a group may be only a fragment of its pathway.

1. Adenylate kinase, EC 2.7.4.3
   AMP + ATP <=> 2 ADP  (cytosol)
   Genes: NODE_1_length_1116565_cov_55_245852_1073

2. Adentylate kinase (GTP), EC 2.7.4.10, 2.7.4.4
   AMP + GTP <=> ADP + GDP  (cytosol)
   Genes: NODE_1_length_1116565_cov_55_245852_1073

3. Adenylate cyclase, EC 4.6.1.1
   ATP => CAMP + Diphosphate  (cytosol)
   Genes: NODE_16_length_38927_cov_52_171712_1

4. 3',5'-cyclic-nucleotide phosphodiesterase, EC 3.1.4.17, 3.1.4.53
   CAMP + H2O => AMP + H+  (cytosol)
   Genes: NODE_1_length_1116565_cov_55_245852_41

5. ADPribose diphosphatase, EC 3.6.1.13
   ADPribose + H2O => AMP + 2 H+ + Alpha-D-Ribose 5-phosphate  (cytosol)
   Genes: NODE_11_length_168147_cov_53_234444_154 or NODE_5_length_259287_cov_66_290483_66

6. AMP nucleosidase, EC 3.2.2.4
   AMP + H2O => Adenine + Alpha-D-Ribose 5-phosphate  (cytosol)
   Genes: NODE_2_length_1032879_cov_58_746783_278

7. Adenine deaminase, EC 3.5.4.2
   Adenine + H2O + H+ => Hypoxanthine + Ammonium  (cytosol)
   Genes: NODE_1_length_1116565_cov_55_245852_564 or NODE_4_length_341324_cov_61_954277_233

8. Hypoxanthine dehydrogenase, EC 1.17.1.4
   H2O + Hypoxanthine + NAD+ => H+ + NADH + Xanthine  (cytosol)
   Genes: NODE_10_length_208034_cov_60_410974_30 or NODE_13_length_90233_cov_60_510404_73 or NODE_1_length_1116565_cov_55_245852_259 or NODE_1_length_1116565_cov_55_245852_516 or NODE_2_length_1032879_cov_58_746783_82 or NODE_2_length_1032879_cov_58_746783_83

9. Purine-nucleoside phosphorylase (Xanthosine), EC 2.4.2.-, 2.4.2.1
   Phosphate + Xanthosine <=> Alpha-D-Ribose 1-phosphate + Xanthine  (cytosol)
   Genes: NODE_6_length_251609_cov_64_146280_66

10. Purine-nucleoside phosphorylase (Adenosine), EC 2.4.2.1
   Adenosine + Phosphate <=> Adenine + Alpha-D-Ribose 1-phosphate  (cytosol)
   Genes: NODE_6_length_251609_cov_64_146280_66

11. Adenine phosphoribosyltransferase, EC 2.4.2.7, 2.4.2.8
   Adenine + 5-Phospho-alpha-D-ribose 1-diphosphate => AMP + Diphosphate  (cytosol)
   Genes: NODE_10_length_208034_cov_60_410974_120

12. Purine-nucleoside phosphorylase (Deoxyadenosine), EC 2.4.2.1
   Deoxyadenosine + Phosphate <=> 2-Deoxy-D-ribose 1-phosphate + Adenine  (cytosol)
   Genes: NODE_6_length_251609_cov_64_146280_66

13. Deoxyuridine phosphorylase, EC 2.4.2.1, 2.4.2.2, 2.4.2.3, 2.4.2.4
   Deoxyuridine + Phosphate <=> 2-Deoxy-D-ribose 1-phosphate + Uracil  (cytosol)
   Genes: NODE_6_length_251609_cov_64_146280_66 or NODE_6_length_251609_cov_64_146280_67

14. Purine-nucleoside phosphorylase (Deoxyguanosine), EC 2.4.2.1, 2.4.2.4
   Deoxyguanosine + Phosphate <=> 2-Deoxy-D-ribose 1-phosphate + Guanine  (cytosol)
   Genes: NODE_6_length_251609_cov_64_146280_66

15. Purine-nucleoside phosphorylase (Deoxyinosine), EC 2.4.2.1, 2.4.2.4
   Deoxyinosine + Phosphate <=> 2-Deoxy-D-ribose 1-phosphate + Hypoxanthine  (cytosol)
   Genes: NODE_6_length_251609_cov_64_146280_66

16. Thymidine phosphorylase, EC 2.4.2.2, 2.4.2.4
   Phosphate + Thymidine <=> 2-Deoxy-D-ribose 1-phosphate + Thymine  (cytosol)
   Genes: NODE_6_length_251609_cov_64_146280_67

17. Hypoxanthine phosphoribosyltransferase (Hypoxanthine), EC 2.4.2.8
   Hypoxanthine + 5-Phospho-alpha-D-ribose 1-diphosphate => IMP + Diphosphate  (cytosol)
   Genes: NODE_1_length_1116565_cov_55_245852_557 or NODE_5_length_259287_cov_66_290483_107

18. 5'-nucleotidase (IMP), EC 3.1.3.5, 3.1.3.99
   H2O + IMP => Inosine + Phosphate  (cytosol)
   Genes: NODE_1_length_1116565_cov_55_245852_707

19. Purine-nucleoside phosphorylase (Inosine), EC 2.4.2.1, 2.4.2.15
   Inosine + Phosphate <=> Hypoxanthine + Alpha-D-Ribose 1-phosphate  (cytosol)
   Genes: NODE_6_length_251609_cov_64_146280_66

20. Purine-nucleoside phosphorylase (Guanosine), EC 2.4.2.1, 2.4.2.15
   Guanosine + Phosphate <=> Guanine + Alpha-D-Ribose 1-phosphate  (cytosol)
   Genes: NODE_6_length_251609_cov_64_146280_66

21. Guanine deaminase, EC 3.5.4.3
   Guanine + H2O + H+ => Ammonium + Xanthine  (cytosol)
   Genes: NODE_2_length_1032879_cov_58_746783_426 or NODE_8_length_245290_cov_68_126914_191

22. Xanthine dehydrogenase, EC 1.17.1.4
   H2O + NAD+ + Xanthine => H+ + NADH + Urate  (cytosol)
   Genes: NODE_10_length_208034_cov_60_410974_30 or NODE_13_length_90233_cov_60_510404_73 or NODE_1_length_1116565_cov_55_245852_259 or NODE_1_length_1116565_cov_55_245852_516 or NODE_2_length_1032879_cov_58_746783_82 or NODE_2_length_1032879_cov_58_746783_83

23. Xanthine phosphoribosyltransferase, EC 2.4.2.22, 2.4.2.8
   5-Phospho-alpha-D-ribose 1-diphosphate + Xanthine => Diphosphate + Xanthosine 5'-phosphate  (cytosol)
   Genes: NODE_1_length_1116565_cov_55_245852_557

24. 5'-nucleotidase (XMP), EC 3.1.3.5
   H2O + Xanthosine 5'-phosphate => Phosphate + Xanthosine  (cytosol)
   Genes: NODE_12_length_108912_cov_62_803859_66 or NODE_1_length_1116565_cov_55_245852_707

25. Guanine phosphoribosyltransferase, EC 2.4.2.22, 2.4.2.7, 2.4.2.8
   Guanine + 5-Phospho-alpha-D-ribose 1-diphosphate => GMP + Diphosphate  (cytosol)
   Genes: NODE_10_length_208034_cov_60_410974_120 or NODE_1_length_1116565_cov_55_245852_557 or NODE_5_length_259287_cov_66_290483_107

26. Guanylate kinase (GMP:ATP), EC 2.7.4.8
   ATP + GMP <=> ADP + GDP  (cytosol)
   Genes: NODE_2_length_1032879_cov_58_746783_134

27. 5'-nucleotidase (GMP), EC 3.1.3.5
   GMP + H2O => Guanosine + Phosphate  (cytosol)
   Genes: NODE_12_length_108912_cov_62_803859_66 or NODE_1_length_1116565_cov_55_245852_707

28. Pyrimidine-nucleoside phosphorylase (uracil), EC 2.4.2.2, 2.4.2.3
   Phosphate + Uridine <=> Alpha-D-Ribose 1-phosphate + Uracil  (cytosol)

29. Pyrimidine oxygenase
   H+ + NADH + O2 + Uracil => NAD+ + Ureidoacrylate peracid  (cytosol)
   Genes: NODE_1_length_1116565_cov_55_245852_512 or (NODE_1_length_1116565_cov_55_245852_512 and NODE_2_length_1032879_cov_58_746783_13)

30. Peroxyureidoacrylate hydrolase, EC 3.5.1.110
   H2O + Ureidoacrylate peracid => Carbamate + H+ + Peroxyaminoacrylate  (cytosol)
   Genes: NODE_1_length_1116565_cov_55_245852_741

31. Carbamate deaminase, EC 3.5.1.110, 4.2.1.104
   Carbamate + 2 H+ => CO2 + Ammonium  (cytosol)
   Genes: none (spontaneous)

32. Peroxyaminoacrylate reductase
   NADH + Peroxyaminoacrylate => 3-Aminoacrylate + H2O + NAD+  (cytosol)
   Genes: NODE_7_length_249673_cov_62_554416_228

33. 3-aminoacrylate hydrolase, EC 3.5.1.-
   3-Aminoacrylate + H2O + H+ => Malonate semialdehyde + Ammonium  (cytosol)

34. Uracil phosphoribosyltransferase, EC 2.4.2.9
   5-Phospho-alpha-D-ribose 1-diphosphate + Uracil => Diphosphate + UMP  (cytosol)
   Genes: NODE_6_length_251609_cov_64_146280_68

35. 5'-nucleotidase (UMP), EC 3.1.3.5
   H2O + UMP => Phosphate + Uridine  (cytosol)
   Genes: NODE_12_length_108912_cov_62_803859_66 or NODE_1_length_1116565_cov_55_245852_707 or NODE_2_length_1032879_cov_58_746783_976

36. UMP kinase, EC 2.7.4.14, 2.7.4.22, 2.7.4.4
   ATP + UMP <=> ADP + UDP  (cytosol)
   Genes: NODE_1_length_1116565_cov_55_245852_887 or NODE_9_length_211221_cov_65_931540_127

37. ATP amine hydrolysis (spontaneous), EC 3.5.4.17, 3.5.4.18
   ATP + H2O + H+ => ITP + Ammonium  (cytosol)
   Genes: none (spontaneous)

38. Adentylate kinase (ITP)
   AMP + ITP <=> ADP + IDP  (cytosol)
   Genes: NODE_1_length_1116565_cov_55_245852_1073

39. Nucleoside triphosphate pyrophosphorylase (itp), EC 3.6.1.-, 3.6.1.8, 3.6.1.9
   H2O + ITP => H+ + IMP + Diphosphate  (cytosol)
   Genes: NODE_9_length_211221_cov_65_931540_157

40. Cytidylate kinase (CMP), EC 2.7.4.14, 2.7.4.25
   ATP + CMP <=> ADP + CDP  (cytosol)
   Genes: NODE_9_length_211221_cov_65_931540_127

41. Nucleoside-diphosphate kinase (ATP:CDP), EC 2.7.4.6
   ATP + CDP <=> ADP + CTP  (cytosol)
   Genes: NODE_1_length_1116565_cov_55_245852_1073 or NODE_2_length_1032879_cov_58_746783_117

42. Nucleoside triphosphate pyrophosphorylase (ctp), EC 3.6.1.65, 3.6.1.8, 3.6.1.9
   CTP + H2O => CMP + H+ + Diphosphate  (cytosol)
   Genes: NODE_1_length_1116565_cov_55_245852_951 or NODE_2_length_1032879_cov_58_746783_166 or NODE_5_length_259287_cov_66_290483_66

43. Ribonucleoside-diphosphate reductase (CDP), EC 1.17.4.1
   CDP + Reduced thioredoxin => DCDP + H2O + Oxidized thioredoxin  (cytosol)
   Genes: NODE_1_length_1116565_cov_55_245852_554 or NODE_3_length_535784_cov_66_947266_429 or NODE_3_length_535784_cov_66_947266_481

44. Cytidylate kinase (dCMP), EC 2.7.4.13, 2.7.4.14, 2.7.4.25
   ATP + DCMP <=> ADP + DCDP  (cytosol)
   Genes: NODE_9_length_211221_cov_65_931540_127

45. Nucleoside-diphosphate kinase (ATP:dCDP), EC 2.7.4.6
   ATP + DCDP <=> ADP + DCTP  (cytosol)
   Genes: NODE_1_length_1116565_cov_55_245852_1073 or NODE_2_length_1032879_cov_58_746783_117

46. Nucleoside triphosphate pyrophosphorylase (dctp), EC 3.6.1.12, 3.6.1.65, 3.6.1.9
   DCTP + H2O => DCMP + H+ + Diphosphate  (cytosol)
   Genes: NODE_1_length_1116565_cov_55_245852_951 or NODE_2_length_1032879_cov_58_746783_166 or NODE_5_length_259287_cov_66_290483_66

47. 5'-nucleotidase (dCMP), EC 3.1.3.5, 3.1.3.89
   DCMP + H2O => Deoxycytidine + Phosphate  (cytosol)
   Genes: NODE_12_length_108912_cov_62_803859_66 or NODE_1_length_1116565_cov_55_245852_707 or NODE_2_length_1032879_cov_58_746783_175

48. Deoxycytidine deaminase, EC 3.5.4.5
   Deoxycytidine + H2O + H+ => Deoxyuridine + Ammonium  (cytosol)
   Genes: NODE_6_length_251609_cov_64_146280_65

49. Deoxyuridine kinase (ATP:Deoxyuridine), EC 2.7.1.145, 2.7.1.21
   ATP + Deoxyuridine => ADP + DUMP + H+  (cytosol)
   Genes: NODE_10_length_208034_cov_60_410974_83

50. 5'-nucleotidase (dUMP), EC 3.1.3.5, 3.1.3.89
   DUMP + H2O => Deoxyuridine + Phosphate  (cytosol)
   Genes: NODE_12_length_108912_cov_62_803859_66 or NODE_1_length_1116565_cov_55_245852_707 or NODE_2_length_1032879_cov_58_746783_175

51. Thymidylate synthase, EC 2.1.1.45
   DUMP + 5,10-Methylenetetrahydrofolate => 7,8-Dihydrofolate + DTMP  (cytosol)
   Genes: NODE_1_length_1116565_cov_55_245852_154

52. DTMP kinase, EC 2.7.4.12, 2.7.4.13, 2.7.4.9
   ATP + DTMP <=> ADP + DTDP  (cytosol)
   Genes: NODE_1_length_1116565_cov_55_245852_961

53. Nucleoside-diphosphate kinase (ATP:dTDP), EC 2.7.4.6
   ATP + DTDP <=> ADP + DTTP  (cytosol)
   Genes: NODE_1_length_1116565_cov_55_245852_1073 or NODE_2_length_1032879_cov_58_746783_117

54. Nucleoside triphosphate pyrophosphorylase (dttp), EC 3.6.1.19, 3.6.1.9
   DTTP + H2O => DTMP + H+ + Diphosphate  (cytosol)
   Genes: NODE_1_length_1116565_cov_55_245852_951

55. 5'-nucleotidase (dTMP), EC 3.1.3.35, 3.1.3.5, 3.1.3.89
   DTMP + H2O => Phosphate + Thymidine  (cytosol)
   Genes: NODE_12_length_108912_cov_62_803859_66 or NODE_1_length_1116565_cov_55_245852_707 or NODE_2_length_1032879_cov_58_746783_175

56. Thymidine kinase (ATP:thymidine), EC 2.7.1.145, 2.7.1.21
   ATP + Thymidine => ADP + DTMP + H+  (cytosol)
   Genes: NODE_10_length_208034_cov_60_410974_83

57. Uridylate kinase (dUMP), EC 2.7.4.13, 2.7.4.4, 2.7.4.9
   ATP + DUMP <=> ADP + DUDP  (cytosol)
   Genes: NODE_1_length_1116565_cov_55_245852_887

58. Nucleoside-diphosphate kinase (ATP:dUDP), EC 2.7.4.6
   ATP + DUDP <=> ADP + DUTP  (cytosol)
   Genes: NODE_1_length_1116565_cov_55_245852_1073 or NODE_2_length_1032879_cov_58_746783_117

59. DUTP diphosphatase, EC 3.6.1.-, 3.6.1.23, 3.6.1.9
   DUTP + H2O => DUMP + H+ + Diphosphate  (cytosol)
   Genes: NODE_6_length_251609_cov_64_146280_79

60. Ribonucleoside-diphosphate reductase (CDP) (glutaredoxin)
   CDP + Glutaredoxin (reduced) => DCDP + Glutaredoxin (oxidized) + H2O  (cytosol)
   Genes: NODE_1_length_1116565_cov_55_245852_483 or NODE_5_length_259287_cov_66_290483_62

61. Diguanylate cyclase
   2 GTP => Cyclic diguanosine monophosphate + 2 Diphosphate  (cytosol)
   Genes: NODE_11_length_168147_cov_53_234444_50 or NODE_1_length_1116565_cov_55_245852_41 or NODE_1_length_1116565_cov_55_245852_540 or NODE_1_length_1116565_cov_55_245852_586 or NODE_1_length_1116565_cov_55_245852_687 or NODE_1_length_1116565_cov_55_245852_943 or NODE_3_length_535784_cov_66_947266_476 or NODE_3_length_535784_cov_66_947266_72 or NODE_3_length_535784_cov_66_947266_93 or NODE_4_length_341324_cov_61_954277_13 or NODE_6_length_251609_cov_64_146280_63

62. GTP amine hydrolysis (spontaneous)
   GTP + H2O + H+ => Ammonium + XTP  (cytosol)
   Genes: none (spontaneous)

63. Nucleoside triphosphate pyrophosphorylase (xtp), EC 3.6.1.-, 3.6.1.66
   H2O + XTP => H+ + Diphosphate + Xanthosine 5'-phosphate  (cytosol)
   Genes: NODE_9_length_211221_cov_65_931540_157

64. Linear diguanylate phosphodiesterase
   5-Phosphoguanylyl(3->5)guanosine + H2O => 2 GMP + H+  (cytosol)

65. Nucleoside-diphosphate kinase (ATP:GDP), EC 2.7.4.6
   ATP + GDP <=> ADP + GTP  (cytosol)
   Genes: NODE_1_length_1116565_cov_55_245852_1073 or NODE_2_length_1032879_cov_58_746783_117

66. Nucleoside-diphosphate kinase (ATP:UDP), EC 2.7.4.6
   ATP + UDP <=> ADP + UTP  (cytosol)
   Genes: NODE_1_length_1116565_cov_55_245852_1073 or NODE_2_length_1032879_cov_58_746783_117

67. Nucleoside triphosphate pyrophosphorylase (utp), EC 3.6.1.8, 3.6.1.9
   H2O + UTP => H+ + Diphosphate + UMP  (cytosol)
   Genes: NODE_1_length_1116565_cov_55_245852_951

68. Nicotinate-nucleotide adenylyltransferase, EC 2.7.7.1, 2.7.7.18
   ATP + H+ + Nicotinate D-ribonucleotide <=> Deamino-NAD+ + Diphosphate  (cytosol)
   Genes: NODE_3_length_535784_cov_66_947266_207

69. 5'-nucleotidase (CMP), EC 3.1.3.5, 3.1.3.91
   CMP + H2O => Cytidine + Phosphate  (cytosol)
   Genes: NODE_12_length_108912_cov_62_803859_66 or NODE_1_length_1116565_cov_55_245852_707 or NODE_2_length_1032879_cov_58_746783_976

70. Cytidine deaminase, EC 3.5.4.5
   Cytidine + H2O + H+ => Ammonium + Uridine  (cytosol)
   Genes: NODE_6_length_251609_cov_64_146280_65

71. 5'-nucleotidase (AMP), EC 3.1.3.5
   AMP + H2O => Adenosine + Phosphate  (cytosol)
   Genes: NODE_12_length_108912_cov_62_803859_66 or NODE_1_length_1116565_cov_55_245852_707

72. Adenosine kinase, EC 2.7.1.20, 2.7.1.74
   Adenosine + ATP => ADP + AMP + H+  (cytosol)
   Genes: NODE_1_length_1116565_cov_55_245852_1073 or NODE_9_length_211221_cov_65_931540_151

73. Nucleoside triphosphate pyrophosphorylase (gtp), EC 3.6.1.-, 3.6.1.8, 3.6.1.9
   GTP + H2O => GMP + H+ + Diphosphate  (cytosol)
   Genes: NODE_1_length_1116565_cov_55_245852_951 or NODE_5_length_259287_cov_66_290483_66

74. Nucleoside triphosphate pyrophosphorylase (atp), EC 3.6.1.8, 3.6.1.9
   ATP + H2O => AMP + H+ + Diphosphate  (cytosol)
   Genes: NODE_1_length_1116565_cov_55_245852_951

75. Ribonucleoside-diphosphate reductase (ADP), EC 1.17.4.1
   ADP + Reduced thioredoxin => DADP + H2O + Oxidized thioredoxin  (cytosol)
   Genes: NODE_1_length_1116565_cov_55_245852_554 or NODE_3_length_535784_cov_66_947266_429 or NODE_3_length_535784_cov_66_947266_481

76. Deoxyadenylate kinase, EC 2.7.4.11, 2.7.4.13, 2.7.4.3
   ATP + DAMP <=> ADP + DADP  (cytosol)
   Genes: NODE_1_length_1116565_cov_55_245852_1073

77. Nucleoside-diphosphate kinase (ATP:dADP), EC 2.7.4.6
   ATP + DADP <=> ADP + DATP  (cytosol)
   Genes: NODE_1_length_1116565_cov_55_245852_1073 or NODE_2_length_1032879_cov_58_746783_117

78. DATP amine hydrolysis (spontaneous)
   DATP + H2O + H+ => DITP(4-) + Ammonium  (cytosol)
   Genes: none (spontaneous)

79. Nucleoside triphosphate pyrophosphorylase (ditp), EC 3.6.1.-, 3.6.1.66
   DITP(4-) + H2O => DIMP C10H12N4O7P + H+ + Diphosphate  (cytosol)
   Genes: NODE_9_length_211221_cov_65_931540_157

80. 5'-nucleotidase (dIMP)
   DIMP C10H12N4O7P + H2O => Deoxyinosine + Phosphate  (cytosol)
   Genes: NODE_1_length_1116565_cov_55_245852_707 or NODE_2_length_1032879_cov_58_746783_175

81. Nucleoside triphosphate pyrophosphorylase (datp), EC 3.6.1.19, 3.6.1.9
   DATP + H2O => DAMP + H+ + Diphosphate  (cytosol)
   Genes: NODE_1_length_1116565_cov_55_245852_951

82. 5'-nucleotidase (dAMP), EC 3.1.3.5, 3.1.3.89
   DAMP + H2O => Deoxyadenosine + Phosphate  (cytosol)
   Genes: NODE_12_length_108912_cov_62_803859_66 or NODE_1_length_1116565_cov_55_245852_707 or NODE_2_length_1032879_cov_58_746783_175

83. Ribonucleoside-diphosphate reductase (ADP) (glutaredoxin)
   ADP + Glutaredoxin (reduced) => DADP + Glutaredoxin (oxidized) + H2O  (cytosol)
   Genes: NODE_1_length_1116565_cov_55_245852_483 or NODE_5_length_259287_cov_66_290483_62

84. Ribonucleoside-diphosphate reductase (GDP), EC 1.17.4.1
   GDP + Reduced thioredoxin => DGDP + H2O + Oxidized thioredoxin  (cytosol)
   Genes: NODE_1_length_1116565_cov_55_245852_554 or NODE_3_length_535784_cov_66_947266_429 or NODE_3_length_535784_cov_66_947266_481

85. Deoxyguanylate kinase (dGMP:ATP), EC 2.7.4.12, 2.7.4.13, 2.7.4.8
   ATP + DGMP <=> ADP + DGDP  (cytosol)
   Genes: NODE_2_length_1032879_cov_58_746783_134

86. Nucleoside-diphosphate kinase (ATP:dGDP), EC 2.7.4.6
   ATP + DGDP <=> ADP + DGTP  (cytosol)
   Genes: NODE_1_length_1116565_cov_55_245852_1073 or NODE_2_length_1032879_cov_58_746783_117

87. Nucleoside triphosphate pyrophosphorylase (dgtp), EC 3.6.1.-, 3.6.1.19, 3.6.1.9
   DGTP + H2O => DGMP + H+ + Diphosphate  (cytosol)
   Genes: NODE_1_length_1116565_cov_55_245852_951 or NODE_5_length_259287_cov_66_290483_66

88. 5'-nucleotidase (dGMP), EC 3.1.3.5, 3.1.3.89
   DGMP + H2O => Deoxyguanosine + Phosphate  (cytosol)
   Genes: NODE_12_length_108912_cov_62_803859_66 or NODE_1_length_1116565_cov_55_245852_707 or NODE_2_length_1032879_cov_58_746783_175

89. Nucleoside triphosphate tripolyhydrolase, EC 3.1.5.1
   DGTP + H2O => Deoxyguanosine + Inorganic triphosphate  (cytosol)
   Genes: NODE_1_length_1116565_cov_55_245852_697

90. Ribonucleoside-diphosphate reductase (GDP) (glutaredoxin)
   GDP + Glutaredoxin (reduced) => DGDP + Glutaredoxin (oxidized) + H2O  (cytosol)
   Genes: NODE_1_length_1116565_cov_55_245852_483 or NODE_5_length_259287_cov_66_290483_62

91. Ribonucleoside-diphosphate reductase (UDP), EC 1.17.4.1
   Reduced thioredoxin + UDP => DUDP + H2O + Oxidized thioredoxin  (cytosol)
   Genes: NODE_1_length_1116565_cov_55_245852_554 or NODE_3_length_535784_cov_66_947266_429 or NODE_3_length_535784_cov_66_947266_481

92. Ribonucleoside-diphosphate reductase (UDP) (glutaredoxin)
   Glutaredoxin (reduced) + UDP => DUDP + Glutaredoxin (oxidized) + H2O  (cytosol)
   Genes: NODE_1_length_1116565_cov_55_245852_483 or NODE_5_length_259287_cov_66_290483_62

Genes: NODE_1_length_1116565_cov_55_245852_564, NODE_4_length_341324_cov_61_954277_233, NODE_1_length_1116565_cov_55_245852_1073, NODE_16_length_38927_cov_52_171712_1, NODE_9_length_211221_cov_65_931540_151, NODE_11_length_168147_cov_53_234444_154, NODE_5_length_259287_cov_66_290483_66, NODE_10_length_208034_cov_60_410974_120, NODE_2_length_1032879_cov_58_746783_278, NODE_6_length_251609_cov_64_146280_65, NODE_9_length_211221_cov_65_931540_127, NODE_2_length_1032879_cov_58_746783_134, NODE_11_length_168147_cov_53_234444_50, NODE_1_length_1116565_cov_55_245852_41, NODE_1_length_1116565_cov_55_245852_540, NODE_1_length_1116565_cov_55_245852_586, NODE_1_length_1116565_cov_55_245852_687, NODE_1_length_1116565_cov_55_245852_943, NODE_3_length_535784_cov_66_947266_476, NODE_3_length_535784_cov_66_947266_72, NODE_3_length_535784_cov_66_947266_93, NODE_4_length_341324_cov_61_954277_13, NODE_6_length_251609_cov_64_146280_63, NODE_1_length_1116565_cov_55_245852_961, NODE_10_length_208034_cov_60_410974_83, NODE_6_length_251609_cov_64_146280_66, NODE_6_length_251609_cov_64_146280_67, NODE_6_length_251609_cov_64_146280_79, NODE_2_length_1032879_cov_58_746783_426, NODE_8_length_245290_cov_68_126914_191, NODE_1_length_1116565_cov_55_245852_557, NODE_5_length_259287_cov_66_290483_107, NODE_10_length_208034_cov_60_410974_30, NODE_13_length_90233_cov_60_510404_73, NODE_1_length_1116565_cov_55_245852_259, NODE_1_length_1116565_cov_55_245852_516, NODE_2_length_1032879_cov_58_746783_82, NODE_2_length_1032879_cov_58_746783_83, NODE_2_length_1032879_cov_58_746783_117, NODE_3_length_535784_cov_66_947266_207, NODE_12_length_108912_cov_62_803859_66, NODE_1_length_1116565_cov_55_245852_707, NODE_2_length_1032879_cov_58_746783_175, NODE_2_length_1032879_cov_58_746783_976, NODE_1_length_1116565_cov_55_245852_951, NODE_9_length_211221_cov_65_931540_157, NODE_2_length_1032879_cov_58_746783_166, NODE_1_length_1116565_cov_55_245852_697, NODE_7_length_249673_cov_62_554416_228, NODE_1_length_1116565_cov_55_245852_512, NODE_2_length_1032879_cov_58_746783_13, NODE_1_length_1116565_cov_55_245852_554, NODE_3_length_535784_cov_66_947266_429, NODE_3_length_535784_cov_66_947266_481, NODE_1_length_1116565_cov_55_245852_483, NODE_5_length_259287_cov_66_290483_62, NODE_1_length_1116565_cov_55_245852_154, NODE_1_length_1116565_cov_55_245852_887, NODE_6_length_251609_cov_64_146280_68, NODE_1_length_1116565_cov_55_245852_741